One subsystem of AGORA2 Streptococcus pneumoniae GA60190, a genome-scale metabolic model of Streptococcus pneumoniae GA60190, version 2.01: 15 reactions and 18 genes.

- Acetaldehyde + CoA + NAD+ <=> Acetyl-CoA + H+ + NADH in the cytosol. acetaldehyde dehydrogenase (acetylating) (EC 1.2.1.10), encoded by CN14_RS12565.
- Acetyl-CoA + Carboxybiotin-carboxyl-carrier protein => Holocarboxylase (biotin covalent bound to Lys residue of apoC) + Malonyl-CoA in the cytosol. Acetyl-CoA:carbon-dioxide ligase (ADP-forming) (EC 6.4.1.2), encoded by CN14_RS05130 and CN14_RS05135.
- Acetyl-CoA + phosphate <=> Acetyl phosphate + CoA in the cytosol. phosphotransacetylase (EC 2.3.1.8), encoded by CN14_RS08255.
- Acetate + ATP <=> Acetyl phosphate + ADP in the cytosol. acetate kinase (EC 2.7.2.1), encoded by CN14_RS12650.
- D-Glyceraldehyde + H+ + NADH <=> Glycerol + NAD+ in the cytosol. alcohol dehydrogenase (glycerol) (EC 1.1.1.1), encoded by CN14_RS11545 or CN14_RS12565 or CN14_RS04650.
- H2O + (S)-lactaldehyde + NAD+ => 2 H+ + L-lactate + NADH in the cytosol. Lactaldehyde Dehydrogenase (EC 1.2.1.22), encoded by CN14_RS13270.
- 2 Ferricytochrome c + L-lactate => 2 Ferrocytochrome C + 2 H+ + Pyruvate in the cytosol. L-Lactate dehydrogenase, irreversible, encoded by CN14_RS08690.
- CoA + Pyruvate => Acetyl-CoA + Formate in the cytosol. pyruvate formate lyase (EC 2.3.1.54), encoded by (CN14_RS05310 or CN14_RS04485) or (CN14_RS04455 or CN14_RS12235).
- H+ + O2 + phosphate + Pyruvate => Acetyl phosphate + CO2 + Hydrogen peroxide in the cytosol. pyruvate oxidase (EC 1.2.3.3), encoded by CN14_RS06540.
- L-lactate + Ubiquinone-8 => Pyruvate + Ubiquinol-8 in the cytosol. L-Lactate dehydrogenase (ubiquinone) (EC 1.1.2.3), encoded by CN14_RS08690.
- L-lactate + Menaquinone 8 => Menaquinol 8 + Pyruvate in the cytosol. L-Lactate dehydrogenase (menaquinone) (EC 1.1.2.3), encoded by CN14_RS08690.
- H+ + Oxaloacetate + phosphate <=> CO2 + H2O + Phosphoenolpyruvate in the cytosol. phosphoenolpyruvate carboxylase, reversible (EC 4.1.1.31), encoded by CN14_RS08100.
- glycerone + Phosphoenolpyruvate => Dihydroxyacetone phosphate + Pyruvate in the cytosol. Dihydroxyacetone phosphotransferase (EC 2.7.1.121), encoded by CN14_RS08500 or CN14_RS08500.
- H2O + (R)-S-lactoylglutathionate(1-) => Reduced glutathione + H+ + D-lactate in the cytosol. Hydroxyacylglutathione Hydrolase (EC 3.1.2.6), encoded by CN14_RS10525.
- Reduced glutathione + methylglyoxal => (R)-S-lactoylglutathionate(1-) in the cytosol. Lactoylglutathione Lyase (EC 4.4.1.5), encoded by CN14_RS07630.

Genes: CN14_RS12565, CN14_RS05130, CN14_RS05135, CN14_RS12650, CN14_RS11545, CN14_RS04650, CN14_RS08500, CN14_RS10525, CN14_RS13270, CN14_RS07630, CN14_RS08690, CN14_RS05310, CN14_RS04485, CN14_RS04455, CN14_RS12235, CN14_RS08100, CN14_RS08255, CN14_RS06540

Subsystem: Pyruvate metabolism